BOFsensitivity_Yl (jdtibochab/sensitivityAnalysis): Transport, mitochondrion
Organism: Yarrowia lipolytica CLIB122
101 reactions and 25 genes.

1. 3-hexaprenyl-4,5-dihydroxybenzoate transport (1100)
   3 Hexaprenyl 4 5 dihydroxybenzoate [cytosol] <-> 3 Hexaprenyl 4 5 dihydroxybenzoate [mitochondrion]

2. ADP/ATP transporter (1110)
   ATP [mitochondrion] + ADP [cytosol] <-> ATP [cytosol] + ADP [mitochondrion]
   Genes: YALI0A10659g or YALI0D08228g or YALI0F19712g

3. carnithine-acetylcarnithine carrier (1120)
   O Acetylcarnitine [cytosol] + L-Carnitine [mitochondrion] -> L-Carnitine [cytosol] + O Acetylcarnitine [mitochondrion]
   Genes: YALI0C02431g

4. coenzyme A transport (1129)
   CoA [cytosol] -> CoA [mitochondrion]
   Genes: YALI0F15433g

5. CTP transport (1130)
   H+ [cytosol] + CTP [cytosol] + CMP [mitochondrion] -> H+ [mitochondrion] + CMP [cytosol] + CTP [mitochondrion]
   Genes: YALI0F05500g

6. CTP/CMP antiport (1131)
   2 H+ [cytosol] + CTP [cytosol] + CMP [mitochondrion] -> 2 H+ [mitochondrion] + CMP [cytosol] + CTP [mitochondrion]
   Genes: YALI0F05500g

7. D-lactate transport (1137)
   D-Lactate [cytosol] + H+ [cytosol] -> D-Lactate [mitochondrion] + H+ [mitochondrion]

8. D-lactate/pyruvate antiport (1138)
   D-Lactate [cytosol] + Pyruvate [mitochondrion] <-> Pyruvate [cytosol] + D-Lactate [mitochondrion]

9. pyruvate transport (2034)
   Pyruvate [cytosol] + H+ [cytosol] -> Pyruvate [mitochondrion] + H+ [mitochondrion]

10. fadH2 transport (1151)
   FADH2 [mitochondrion] -> FADH2 [cytosol]
   Genes: YALI0A16863g

11. GTP/GDP translocase (1175)
   H+ [cytosol] + GDP [mitochondrion] + GTP [cytosol] -> H+ [mitochondrion] + GTP [mitochondrion] + GDP [cytosol]
   Genes: YALI0C14498g

12. iron (II) transport (1179)
   Fe2+ [cytosol] -> Fe2+ [mitochondrion]

13. isopentenyl diphosphate transport (1182)
   Isopentenyl diphosphate [cytosol] <-> Isopentenyl diphosphate [mitochondrion]

14. L-glutamate transport (1194)
   H+ [cytosol] + L-Glutamate [cytosol] -> H+ [mitochondrion] + L-Glutamate [mitochondrion]
   Genes: YALI0D26147g

15. L-lactate transport (1206)
   L-Lactate [cytosol] <-> L-Lactate [mitochondrion]
   Genes: YALI0C15488g or YALI0C21406g or YALI0D20108g or YALI0D24607g

16. NAD transport (1229)
   NAD+ [cytosol] -> NAD+ [mitochondrion]
   Genes: YALI0E16478g or YALI0E16478g

17. NAD transport (1230)
   NAD+ [cytosol] + DAMP [mitochondrion] -> NAD+ [mitochondrion] + DAMP [cytosol]
   Genes: YALI0E16478g

18. NAD transport (1231)
   AMP [mitochondrion] + NAD+ [cytosol] -> NAD+ [mitochondrion] + AMP [cytosol]
   Genes: YALI0E16478g

19. NAD transport (1232)
   NAD+ [cytosol] + DGMP [mitochondrion] -> NAD+ [mitochondrion] + DGMP [cytosol]
   Genes: YALI0E16478g

20. ornithine transport (1237)
   H+ [cytosol] + Ornithine [mitochondrion] -> H+ [mitochondrion] + Ornithine [cytosol]
   Genes: YALI0D06798g

21. oxaloacetate transport (1239)
   H+ [cytosol] + Oxaloacetate [cytosol] -> H+ [mitochondrion] + Oxaloacetate [mitochondrion]
   Genes: YALI0E04048g

22. pentaprenyl diphosphate transport (1242)
   All trans Pentaprenyl diphosphate [cytosol] <-> All trans Pentaprenyl diphosphate [mitochondrion]

23. phosphate transport (1245)
   H+ [cytosol] + Phosphate [cytosol] -> H+ [mitochondrion] + Phosphate [mitochondrion]
   Genes: YALI0C05753g or YALI0F14223g

24. S-adenosyl-L-methionine transport (1256)
   S-Adenosyl-L-methionine [cytosol] <-> S-Adenosyl-L-methionine [mitochondrion]
   Genes: YALI0C19195g

25. succinate transport (1264)
   Phosphate [mitochondrion] + Succinate [cytosol] -> Phosphate [cytosol] + Succinate [mitochondrion]
   Genes: YALI0B03344g

26. succinate-fumarate transport (1265)
   Fumarate [mitochondrion] + Succinate [cytosol] -> Fumarate [cytosol] + Succinate [mitochondrion]
   Genes: YALI0E34672g

27. thiamine diphosphate transport (1269)
   Thiamine diphosphate [cytosol] -> Thiamine diphosphate [mitochondrion]
   Genes: YALI0F20262g

28. UTP transport (1275)
   H+ [cytosol] + UTP [cytosol] + FMN [mitochondrion] + UMP [mitochondrion] -> H+ [mitochondrion] + UMP [cytosol] + FMN [cytosol] + UTP [mitochondrion]
   Genes: YALI0F05500g

29. UTP/UMP antiport (1276)
   2 H+ [cytosol] + UTP [cytosol] + UMP [mitochondrion] -> 2 H+ [mitochondrion] + UMP [cytosol] + UTP [mitochondrion]
   Genes: YALI0F05500g

30. 2-dehydro-3-deoxy-D-arabino-heptonate7-phohsphate transport (1567)
   2-Dehydro-3-deoxy-D-arabino-heptonate 7-phosphate [cytosol] <-> 2-Dehydro-3-deoxy-D-arabino-heptonate 7-phosphate [mitochondrion]

31. 2-dehydropantoate transport (1568)
   2-Dehydropantoate [cytosol] <-> 2-Dehydropantoate [mitochondrion]

32. 2-isopropylmalate transport (1574)
   3-Carboxy-3-hydroxy-4-methylpentanoate [cytosol] <-> 3-Carboxy-3-hydroxy-4-methylpentanoate [mitochondrion]

33. 2-oxobutanoate transporter (1585)
   2-Oxobutanoate [cytosol] <-> 2-Oxobutanoate [mitochondrion]

34. 3-carboxy-4-methyl-2-oxopentanoate transport (1595)
   3-Carboxy-4-methyl-2-oxopentanoate [cytosol] <-> 3-Carboxy-4-methyl-2-oxopentanoate [mitochondrion]

35. 3-methyl-2-oxopentanoate transport (1596)
   (S)-3-Methyl-2-oxopentanoate [cytosol] <-> (S)-3-Methyl-2-oxopentanoate [mitochondrion]

36. 3-octaprenyl-4-hydroxybenzoate transport (1601)
   3 Hexaprenyl 4 hydroxybenzoate [cytosol] <-> 3 Hexaprenyl 4 hydroxybenzoate [mitochondrion]

37. 4-aminobenzoate transport (1606)
   4-Aminobenzoate [cytosol] <-> 4-Aminobenzoate [mitochondrion]

38. 4-aminobutanal transport (1607)
   4-Aminobutanal [cytosol] <-> 4-Aminobutanal [mitochondrion]

39. 4-aminobutyrate transport (1608)
   4-Aminobutanoate [cytosol] <-> 4-Aminobutanoate [mitochondrion]

40. 4-hydroxy-2-oxoglutarate transport (1609)
   4 Hydroxy 2 oxoglutarate [cytosol] <-> 4 Hydroxy 2 oxoglutarate [mitochondrion]

41. 4-hydroxybenzoate transport (1611)
   4-Hydroxybenzoate [cytosol] <-> 4-Hydroxybenzoate [mitochondrion]

42. 5-aminolevulinate transport (1622)
   5-Amino-4-oxopentanoate [cytosol] <-> 5-Amino-4-oxopentanoate [mitochondrion]

43. acetaldehyde transport (1632)
   Acetaldehyde [mitochondrion] <-> Acetaldehyde [cytosol]

44. adenine transport (1640)
   Adenine [cytosol] <-> Adenine [mitochondrion]

45. adenosine 3',5'-bisphosphate transport (1642)
   Adenosine 3',5'-bisphosphate [cytosol] <-> Adenosine 3',5'-bisphosphate [mitochondrion]

46. arginine transport (1657)
   H+ [cytosol] + L-Arginine [cytosol] -> H+ [mitochondrion] + L-Arginine [mitochondrion]

47. asparagine transport (1658)
   L-Asparagine [cytosol] -> L-Asparagine [mitochondrion]

48. CO2 transport (1696)
   CO2 [cytosol] <-> CO2 [mitochondrion]

49. D-erythrose 4-phosphate transport (1708)
   D-Erythrose 4-phosphate [cytosol] <-> D-Erythrose 4-phosphate [mitochondrion]

50. dhnpt transport (1738)
   Dihydroneopterin [cytosol] <-> Dihydroneopterin [mitochondrion]

51. dihydrofolate transport (1743)
   7,8-Dihydrofolate [cytosol] <-> 7,8-Dihydrofolate [mitochondrion]

52. dihydropteroate transport (1745)
   Dihydropteroate [cytosol] <-> Dihydropteroate [mitochondrion]

53. dihydroxyacetone phosphate transport (1746)
   Dihydroxyacetone phosphate [mitochondrion] <-> Dihydroxyacetone phosphate [cytosol]

54. ethanol transport, mitochondrial (1763)
   Ethanol [cytosol] <-> Ethanol [mitochondrion]

55. farnesyl diphosphate transport (1766)
   Farnesyl diphosphate [cytosol] <-> Farnesyl diphosphate [mitochondrion]

56. formate transport (1794)
   Formate [mitochondrion] -> Formate [cytosol]

57. glycerol-3-phosphate shuttle (1809)
   Glycerol 3-phosphate [cytosol] <-> Glycerol 3-phosphate [mitochondrion]

58. glycine transport (1811)
   Glycine [cytosol] -> Glycine [mitochondrion]

59. glycoaldehyde transport (1812)
   Glycolaldehyde [cytosol] <-> Glycolaldehyde [mitochondrion]

60. guanine transport (1819)
   Guanine [cytosol] <-> Guanine [mitochondrion]

61. guanosine transport (1822)
   Guanosine [cytosol] -> Guanosine [mitochondrion]

62. L-histidine transport, mitochondrial (1837)
   L-Histidine [cytosol] -> L-Histidine [mitochondrion]

63. hydroxymethylglutaryl-CoA transport (1840)
   Hydroxymethylglutaryl CoA [cytosol] <-> Hydroxymethylglutaryl CoA [mitochondrion]

64. indole-3-acetate transport (1846)
   Indole 3 acetate [cytosol] <-> Indole 3 acetate [mitochondrion]

65. isoamyl alcohol transport (1864)
   Isoamyl alcohol [cytosol] <-> Isoamyl alcohol [mitochondrion]

66. L-alanine transport (1874)
   L-Alanine [mitochondrion] -> L-Alanine [cytosol]

67. L-carnitine transport (1882)
   L-Carnitine [mitochondrion] -> L-Carnitine [cytosol]

68. L-erythro-4-hydroxyglutamate transport (1884)
   L erythro 4 Hydroxyglutamate [cytosol] <-> L erythro 4 Hydroxyglutamate [mitochondrion]

69. L-isoleucine transport (1898)
   L-Isoleucine [mitochondrion] -> L-Isoleucine [cytosol]

70. L-proline transport (1905)
   L-Proline [cytosol] <-> L-Proline [mitochondrion]

71. lysine transport (1919)
   L-Lysine [cytosol] -> L-Lysine [mitochondrion]

72. methionine transport (1935)
   L-Methionine [mitochondrion] -> L-Methionine [cytosol]

73. NH3 transport (1965)
   Ammonia [cytosol] <-> Ammonia [mitochondrion]

74. O-acetylcarnintine transport into mitochondria (1976)
   O Acetylcarnitine [cytosol] -> O Acetylcarnitine [mitochondrion]

75. O2 transport (1978)
   O2 [cytosol] <-> O2 [mitochondrion]

76. panthetheine 4'-phosphate transport (1996)
   Pantetheine 4'-phosphate [cytosol] <-> Pantetheine 4'-phosphate [mitochondrion]

77. phenylalanine transport (2004)
   L-Phenylalanine [cytosol] -> L-Phenylalanine [mitochondrion]

78. protoporphyrinogen IX transport (2022)
   Protoporphyrinogen IX [cytosol] <-> Protoporphyrinogen IX [mitochondrion]

79. PRPP transport (2023)
   5-Phospho-alpha-D-ribose 1-diphosphate [cytosol] <-> 5-Phospho-alpha-D-ribose 1-diphosphate [mitochondrion]

80. pyrophosphate transport (2032)
   Diphosphate [cytosol] <-> Diphosphate [mitochondrion]

81. quinolinate transport (2036)
   Quinolinate [cytosol] <-> Quinolinate [mitochondrion]

82. riboflavin transport (2039)
   Riboflavin [cytosol] -> Riboflavin [mitochondrion]

83. S-adenosyl-L-homocysteine transport (2042)
   S-Adenosyl-L-homocysteine [cytosol] <-> S-Adenosyl-L-homocysteine [mitochondrion]

84. serine transport (2045)
   L-Serine [cytosol] -> L-Serine [mitochondrion]

85. threonine transport (2072)
   L-Threonine [cytosol] -> L-Threonine [mitochondrion]

86. tryptophan transport (2082)
   L-Tryptophan [cytosol] -> L-Tryptophan [mitochondrion]

87. tyrosine transport (2086)
   L-Tyrosine [cytosol] -> L-Tyrosine [mitochondrion]

88. valine transport (2093)
   L-Valine [cytosol] <-> L-Valine [mitochondrion]

89. water diffusion (2096)
   H2O [cytosol] <-> H2O [mitochondrion]

90. proton leak (2129)
   H+ [cytosol] -> H+ [mitochondrion]

91. heme a transport (4040)
   Heme A [mitochondrion] <-> Heme A [cytosol]

92. Leucine transport (yli0030)
   L-Leucine [mitochondrion] -> L-Leucine [cytosol]

93. 2-oxoadipate and 2-oxoglutarate transport (1099)
   L-Malate [cytosol] + 2 Oxoadipate [mitochondrion] <-> 2 Oxoadipate [cytosol] + L-Malate [mitochondrion]
   Genes: YALI0D02629g

94. citrate transport (1126)
   Citrate [cytosol] + L-Malate [mitochondrion] <-> Citrate [mitochondrion] + L-Malate [cytosol]
   Genes: YALI0F26323g

95. AKG transporter, mitochonrial (1112)
   2-Oxoglutarate [cytosol] + Citrate [mitochondrion] <-> 2-Oxoglutarate [mitochondrion] + Citrate [cytosol]
   Genes: YALI0B10736g

96. oxoglutarate/malate transporter (2132)
   2-Oxoglutarate [mitochondrion] + L-Malate [cytosol] -> 2-Oxoglutarate [cytosol] + L-Malate [mitochondrion]
   Genes: YALI0D02629g

97. citrate transport (1127)
   Phosphoenolpyruvate [mitochondrion] + Citrate [cytosol] <-> Phosphoenolpyruvate [cytosol] + Citrate [mitochondrion]
   Genes: YALI0F26323g

98. citrate transport (1128)
   Isocitrate [mitochondrion] + Citrate [cytosol] <-> Citrate [mitochondrion] + Isocitrate [cytosol]
   Genes: YALI0F26323g

99. malate transport (1226)
   Phosphate [mitochondrion] + L-Malate [cytosol] -> Phosphate [cytosol] + L-Malate [mitochondrion]
   Genes: YALI0B03344g

100. aspartate transport (1117)
   H+ [cytosol] + L-Aspartate [cytosol] <-> H+ [mitochondrion] + L-Aspartate [mitochondrion]
   Genes: YALI0D26147g

101. aspartate-glutamate transporter (1118)
   L-Glutamate [cytosol] + L-Aspartate [mitochondrion] -> L-Glutamate [mitochondrion] + L-Aspartate [cytosol]
   Genes: YALI0D26147g

Genes: YALI0D02629g, YALI0A10659g, YALI0D08228g, YALI0F19712g, YALI0B10736g, YALI0D26147g, YALI0C02431g, YALI0F26323g, YALI0F15433g, YALI0F05500g, YALI0A16863g, YALI0C14498g, YALI0C15488g, YALI0C21406g, YALI0D20108g, YALI0D24607g, YALI0B03344g, YALI0E16478g, YALI0D06798g, YALI0E04048g, YALI0C05753g, YALI0F14223g, YALI0C19195g, YALI0E34672g, YALI0F20262g